EMBL GEMs Peptostreptococcus anaerobius VPI 4330 DSM 2949: Transport, extracellular
Organism: Peptostreptococcus anaerobius VPI 4330 DSM 2949
35 reactions and 13 genes.
The model file names no subsystems; reactions are grouped by the subsystem or pathway that their identifiers have in BiGG, VMH, KEGG or MetaCyc, so a group may be only a fragment of its pathway.

reaction | equation | compartment | EC | gene rule | PMID
ACALDt: Acetaldehyde reversible transport | Acetaldehyde [extracellular space] <-> Acetaldehyde [cytosol] | several | - | none (spontaneous) | -
ACNAMt2: N-acetylneuraminate proton symport | N-Acetylneuraminate [extracellular space] + H+ [extracellular space] -> N-Acetylneuraminate [cytosol] + H+ [cytosol] | several | - | - | -
ALAt2r: L alanine reversible transport via proton symport | L-Alanine [extracellular space] + H+ [extracellular space] <-> L-Alanine [cytosol] + H+ [cytosol] | several | - | WP_002845850.1 or WP_019595494.1 or WP_026333349.1 | -
ALAt4: Alanine-Sodium symporter | L-Alanine [extracellular space] + Sodium [extracellular space] -> L-Alanine [cytosol] + Sodium [cytosol] | several | - | WP_002845850.1 | -
BUTt2r: Butyrate transport via proton symport, reversible | Butyrate (n-C4:0) [extracellular space] + H+ [extracellular space] <-> Butyrate (n-C4:0) [cytosol] + H+ [cytosol] | several | - | - | -
BZt: Benzoate transport (diffusion) | Benzoate [extracellular space] <-> Benzoate [cytosol] | several | - | none (spontaneous) | -
CADVt: Lysine/Cadaverine antiporter | 1,5-Diaminopentane [cytosol] + H+ [extracellular space] + L-Lysine [extracellular space] -> H+ [cytosol] + L-Lysine [cytosol] + 1,5-Diaminopentane [extracellular space] | several | - | - | -
CO2t: CO2 transporter via diffusion | CO2 [extracellular space] <-> CO2 [cytosol] | several | - | none (spontaneous) | -
DADNt2: Deoxyadenosine transport in via proton symport | Deoxyadenosine [extracellular space] + H+ [extracellular space] -> Deoxyadenosine [cytosol] + H+ [cytosol] | several | - | WP_002844611.1 | -
DAPabc: M-diaminopimelic acid ABC transport | ATP [cytosol] + H2O [cytosol] + Meso-2,6-Diaminoheptanedioate [extracellular space] -> Meso-2,6-Diaminoheptanedioate [cytosol] + ADP [cytosol] + H+ [cytosol] + Phosphate [cytosol] | several | - | - | -
DCYTt2: Deoxycytidine transport in via proton symport | Deoxycytidine [extracellular space] + H+ [extracellular space] -> Deoxycytidine [cytosol] + H+ [cytosol] | several | - | WP_002844611.1 | -
DURIt2: Deoxyuridine transport in via proton symport | Deoxyuridine [extracellular space] + H+ [extracellular space] -> Deoxyuridine [cytosol] + H+ [cytosol] | several | - | WP_002844611.1 | -
ETHAt: Ethanolamine transport via diffusion  extracellular | Ethanolamine [extracellular space] <-> Ethanolamine [cytosol] | several | - | - | -
GLYALDt: Glyceraldehyde facilitated diffusion | D-Glyceraldehyde [extracellular space] <-> D-Glyceraldehyde [cytosol] | several | - | WP_002845559.1 | -
GLYCLTt2r: Glycolate transport via proton symport, reversible | Glycolate [extracellular space] + H+ [extracellular space] <-> Glycolate [cytosol] + H+ [cytosol] | several | - | - | -
GLYCt: Glycerol transport via channel | Glycerol [cytosol] <-> Glycerol [extracellular space] | several | - | WP_002845559.1 | -
GLYt2r: Glycine reversible transport via proton symport | Glycine [extracellular space] + H+ [extracellular space] <-> Glycine [cytosol] + H+ [cytosol] | several | - | WP_002845850.1 or WP_019595494.1 | -
GUAt2r: Guanine reversible transport via proton symport | Guanine [extracellular space] + H+ [extracellular space] -> Guanine [cytosol] + H+ [cytosol] | several | - | WP_002844669.1 | -
H2Ot: H2O transport via diffusion | H2O [extracellular space] <-> H2O [cytosol] | several | - | none (spontaneous) | -
H2St | Hydrogen sulfide [extracellular space] <-> Hydrogen sulfide [cytosol] | several | - | none (spontaneous) | -
HXANt2r: Hypoxanthine reversible transport via proton symport | H+ [extracellular space] + Hypoxanthine [extracellular space] -> H+ [cytosol] + Hypoxanthine [cytosol] | several | - | WP_002844669.1 | -
Kt2r: Potassium reversible transport  via proton symport | H+ [extracellular space] + Potassium [extracellular space] -> H+ [cytosol] + Potassium [cytosol] | several | - | WP_002842830.1 or WP_019595252.1 | -
L_LACt2r: L lactate reversible transport via proton symport | H+ [extracellular space] + L-Lactate [extracellular space] <-> H+ [cytosol] + L-Lactate [cytosol] | several | - | - | -
NAt3_1: Sodium proton antiporter  HNA is 11 | Sodium [cytosol] + H+ [extracellular space] -> H+ [cytosol] + Sodium [extracellular space] | several | - | WP_019595436.1 or WP_019595468.1 | -
NH4t: Ammonia reversible transport | Ammonium [extracellular space] <-> Ammonium [cytosol] | several | - | none (spontaneous) | -
O2t: O2 transport  diffusion | O2 [extracellular space] <-> O2 [cytosol] | several | - | none (spontaneous) | -
PROt2r: L proline reversible transport via proton symport | H+ [extracellular space] + L-Proline [extracellular space] <-> H+ [cytosol] + L-Proline [cytosol] | several | - | WP_002846721.1 | -
PROt4: Na+/Proline-L symporter | Sodium [extracellular space] + L-Proline [extracellular space] -> Sodium [cytosol] + L-Proline [cytosol] | several | - | WP_002846721.1 | -
PTRCORNt7: Putrescine/ornithine antiporter | Ornithine [cytosol] + Putrescine [extracellular space] <-> Putrescine [cytosol] + Ornithine [extracellular space] | several | - | WP_002845969.1 | -
PYDXNtr: Pyridoxine transport via diffusion | Pyridoxine [extracellular space] <-> Pyridoxine [cytosol] | several | - | - | -
SERt4: L-serine via sodium symport | Sodium [extracellular space] + L-Serine [extracellular space] -> Sodium [cytosol] + L-Serine [cytosol] | several | - | WP_002843908.1 | -
SRB_Lt: L sorbose reversible transport | L Sorbose [extracellular space] <-> L Sorbose [cytosol] | several | - | - | -
THRt4: L-threonine  via sodium symport | Sodium [extracellular space] + L-Threonine [extracellular space] -> Sodium [cytosol] + L-Threonine [cytosol] | several | - | WP_002843908.1 | -
UREAt: Urea transport via facilitate diffusion | Urea [extracellular space] <-> Urea [cytosol] | several | - | WP_002845559.1 | -
URIt2: Uridine transport in via proton symport | H+ [extracellular space] + Uridine [extracellular space] -> H+ [cytosol] + Uridine [cytosol] | several | - | WP_002844611.1 | -